One subsystem of bin1.mdl (vicru93/Community-scale-metabolic-modelling-in-AD), a genome-scale metabolic model of an organism or community that the file does not name: 23 reactions and 40 genes.
The model file names no subsystems; reactions are grouped by the subsystem or pathway that their identifiers have in BiGG, VMH, KEGG or MetaCyc, so a group may be only a fragment of its pathway.

1. L-Arginine iminohydrolase, EC 3.5.3.6
   H2O + L-Arginine -> NH3 + Citrulline  (cytosol)
   Genes: bin1_IDBA_re-assembly_contigs.fa_assembly.RAST.CDS.575 and bin1_IDBA_re-assembly_contigs.fa_assembly.RAST.CDS.575_mRNA

2. N-acetyl-L-citrulline amidohydrolase, EC 3.5.1.16
   H2O + N-Acetyl-L-citrulline <-> Acetate + Citrulline  (cytosol)
   Genes: bin1_IDBA_re-assembly_contigs.fa_assembly.RAST.CDS.439 and bin1_IDBA_re-assembly_contigs.fa_assembly.RAST.CDS.545_mRNA and bin1_IDBA_re-assembly_contigs.fa_assembly.RAST.CDS.439_mRNA and bin1_IDBA_re-assembly_contigs.fa_assembly.RAST.CDS.545

3. N2-Acetyl-L-ornithine amidohydrolase, EC 3.5.1.14, 3.5.1.16
   H2O + N-Acetylornithine <-> Acetate + Ornithine  (cytosol)
   Genes: bin1_IDBA_re-assembly_contigs.fa_assembly.RAST.CDS.439 and bin1_IDBA_re-assembly_contigs.fa_assembly.RAST.CDS.545_mRNA and bin1_IDBA_re-assembly_contigs.fa_assembly.RAST.CDS.439_mRNA and bin1_IDBA_re-assembly_contigs.fa_assembly.RAST.CDS.545

4. N2-Acetyl-L-ornithine:L-glutamate N-acetyltransferase, EC 2.3.1.35
   L-Glutamate + N-Acetylornithine <-> Ornithine + N-Acetyl-L-glutamate  (cytosol)
   Genes: bin1_IDBA_re-assembly_contigs.fa_assembly.RAST.CDS.1920

5. Carbamoyl-phosphate:L-ornithine carbamoyltransferase, EC 2.1.3.3
   Ornithine + Carbamoylphosphate -> Phosphate + H+ + Citrulline  (cytosol)
   Genes: bin1_IDBA_re-assembly_contigs.fa_assembly.RAST.CDS.1952_mRNA and bin1_IDBA_re-assembly_contigs.fa_assembly.RAST.CDS.1952

6. ATP:N-acetyl-L-glutamate 5-phosphotransferase, EC 2.7.2.8
   ATP + N-Acetyl-L-glutamate <-> ADP + n-acetylglutamyl-phosphate  (cytosol)
   Genes: bin1_IDBA_re-assembly_contigs.fa_assembly.RAST.CDS.1867_mRNA and bin1_IDBA_re-assembly_contigs.fa_assembly.RAST.CDS.1867

7. N-acetyl-L-glutamate-5-semialdehyde:NADP+ 5-oxidoreductase (phosphrylating), EC 1.2.1.38
   NADPH + H+ + n-acetylglutamyl-phosphate -> NADP + Phosphate + 2-Acetamido-5-oxopentanoate  (cytosol)
   Genes: bin1_IDBA_re-assembly_contigs.fa_assembly.RAST.CDS.1919_mRNA and bin1_IDBA_re-assembly_contigs.fa_assembly.RAST.CDS.1919

8. N2-Acetyl-L-ornithine:2-oxoglutarate aminotransferase, EC 2.6.1.11
   2-Oxoglutarate + N-Acetylornithine <-> L-Glutamate + 2-Acetamido-5-oxopentanoate  (cytosol)
   Genes: bin1_IDBA_re-assembly_contigs.fa_assembly.RAST.CDS.1868_mRNA and bin1_IDBA_re-assembly_contigs.fa_assembly.RAST.CDS.1868

9. ATP:L-glutamate 5-phosphotransferase, EC 2.7.2.11
   ATP + L-Glutamate -> ADP + L-Glutamyl 5-phosphate  (cytosol)
   Genes: bin1_IDBA_re-assembly_contigs.fa_assembly.RAST.CDS.802

10. L-glutamate-5-semialdehyde:NADP+ 5-oxidoreductase (phosphorylating), EC 1.2.1.41
   NADPH + H+ + L-Glutamyl 5-phosphate -> NADP + Phosphate + L-Glutamate5-semialdehyde  (cytosol)
   Genes: bin1_IDBA_re-assembly_contigs.fa_assembly.RAST.CDS.1888 and bin1_IDBA_re-assembly_contigs.fa_assembly.RAST.CDS.1888_mRNA

11. L-glutamate 5-semialdehyde dehydratase (spontaneous)
   L-Glutamate5-semialdehyde -> H2O + H+ + 1-Pyrroline-5-carboxylate  (cytosol)

12. L-Proline:NADP+ 5-oxidoreductase, EC 1.5.1.2
   NADP + L-Proline <-> NADPH + 2 H+ + 1-Pyrroline-5-carboxylate  (cytosol)
   Genes: bin1_IDBA_re-assembly_contigs.fa_assembly.RAST.CDS.1784 and bin1_IDBA_re-assembly_contigs.fa_assembly.RAST.CDS.1784_mRNA

13. L-Proline:NAD+ 5-oxidoreductase, EC 1.5.1.2
   NAD + L-Proline <-> NADH + 2 H+ + 1-Pyrroline-5-carboxylate  (cytosol)
   Genes: bin1_IDBA_re-assembly_contigs.fa_assembly.RAST.CDS.1784 and bin1_IDBA_re-assembly_contigs.fa_assembly.RAST.CDS.1784_mRNA

14. Acetyl-CoA:L-glutamate N-acetyltransferase, EC 2.3.1.1
   Acetyl-CoA + L-Glutamate -> CoA + H+ + N-Acetyl-L-glutamate  (cytosol)
   Genes: bin1_IDBA_re-assembly_contigs.fa_assembly.RAST.CDS.1920

15. L-arginine carboxy-lyase (agmatine-forming), EC 4.1.1.19
   L-Arginine + H+ -> CO2 + Agmatine  (cytosol)
   Genes: bin1_IDBA_re-assembly_contigs.fa_assembly.RAST.CDS.916_mRNA and bin1_IDBA_re-assembly_contigs.fa_assembly.RAST.CDS.916

16. Agmatine amidinohydrolase, EC 3.5.3.11
   H2O + Agmatine -> Urea + Putrescine  (cytosol)
   Genes: bin1_IDBA_re-assembly_contigs.fa_assembly.RAST.CDS.914_mRNA and bin1_IDBA_re-assembly_contigs.fa_assembly.RAST.CDS.914

17. carboxyspermidine:NADP+ oxidoreductase, EC 1.5.1.43, 1.5.1.-
   NADPH + H+ + Putrescine + L-Aspartate4-semialdehyde <-> H2O + NADP + (2S)-2-amino-5-[(3-aminopropyl)amino]pentanoate  (cytosol)
   Genes: bin1_IDBA_re-assembly_contigs.fa_assembly.RAST.CDS.913 and bin1_IDBA_re-assembly_contigs.fa_assembly.RAST.CDS.913_mRNA

18. carboxyspermidine carboxy-lyase (spermidine-forming), EC 4.1.1.-, 4.1.1.96
   H+ + (2S)-2-amino-5-[(3-aminopropyl)amino]pentanoate -> CO2 + Spermidine  (cytosol)
   Genes: bin1_IDBA_re-assembly_contigs.fa_assembly.RAST.CDS.912 and bin1_IDBA_re-assembly_contigs.fa_assembly.RAST.CDS.912_mRNA

19. 4-Aminobutyraldehyde:NAD+ oxidoreductase, EC 1.2.1.3
   H2O + NADP + 4-Aminobutanal -> NADPH + 2 H+ + GABA  (cytosol)
   Genes: bin1_IDBA_re-assembly_contigs.fa_assembly.RAST.CDS.1101 and bin1_IDBA_re-assembly_contigs.fa_assembly.RAST.CDS.770 and bin1_IDBA_re-assembly_contigs.fa_assembly.RAST.CDS.1101_mRNA and bin1_IDBA_re-assembly_contigs.fa_assembly.RAST.CDS.770_mRNA

20. 4-aminobutanal:NAD+ 1-oxidoreductase, EC 1.2.1.-, 1.2.1.3, 1.2.1.19
   H2O + NAD + 4-Aminobutanal -> NADH + 2 H+ + GABA  (cytosol)
   Genes: bin1_IDBA_re-assembly_contigs.fa_assembly.RAST.CDS.1101 and bin1_IDBA_re-assembly_contigs.fa_assembly.RAST.CDS.770 and bin1_IDBA_re-assembly_contigs.fa_assembly.RAST.CDS.1101_mRNA and bin1_IDBA_re-assembly_contigs.fa_assembly.RAST.CDS.770_mRNA

21. Urea-1-carboxylate amidohydrolase, EC 3.5.1.54
   H2O + 3 H+ + Allophanate -> 2 CO2 + 2 NH3  (cytosol)
   Genes: bin1_IDBA_re-assembly_contigs.fa_assembly.RAST.CDS.1235 and bin1_IDBA_re-assembly_contigs.fa_assembly.RAST.CDS.1235_mRNA and bin1_IDBA_re-assembly_contigs.fa_assembly.RAST.CDS.1234_mRNA and bin1_IDBA_re-assembly_contigs.fa_assembly.RAST.CDS.1234 and bin1_IDBA_re-assembly_contigs.fa_assembly.RAST.CDS.1838 and bin1_IDBA_re-assembly_contigs.fa_assembly.RAST.CDS.1838_mRNA

22. rxn05129
   Phosphocreatine -> Phosphate + Creatinine  (cytosol)

23. Creatinine iminohydrolase, EC 3.5.4.1, 3.5.4.21
   H2O + H+ + Creatinine <-> NH3 + N-Methylhydantoin  (cytosol)
   Genes: bin1_IDBA_re-assembly_contigs.fa_assembly.RAST.CDS.1545_mRNA and bin1_IDBA_re-assembly_contigs.fa_assembly.RAST.CDS.1545

Genes: bin1_IDBA_re-assembly_contigs.fa_assembly.RAST.CDS.802, bin1_IDBA_re-assembly_contigs.fa_assembly.RAST.CDS.1920, bin1_IDBA_re-assembly_contigs.fa_assembly.RAST.CDS.1545_mRNA, bin1_IDBA_re-assembly_contigs.fa_assembly.RAST.CDS.1545, bin1_IDBA_re-assembly_contigs.fa_assembly.RAST.CDS.575, bin1_IDBA_re-assembly_contigs.fa_assembly.RAST.CDS.575_mRNA, bin1_IDBA_re-assembly_contigs.fa_assembly.RAST.CDS.1868_mRNA, bin1_IDBA_re-assembly_contigs.fa_assembly.RAST.CDS.1868, bin1_IDBA_re-assembly_contigs.fa_assembly.RAST.CDS.916_mRNA, bin1_IDBA_re-assembly_contigs.fa_assembly.RAST.CDS.916, bin1_IDBA_re-assembly_contigs.fa_assembly.RAST.CDS.1867_mRNA, bin1_IDBA_re-assembly_contigs.fa_assembly.RAST.CDS.1867, bin1_IDBA_re-assembly_contigs.fa_assembly.RAST.CDS.1784, bin1_IDBA_re-assembly_contigs.fa_assembly.RAST.CDS.1784_mRNA, bin1_IDBA_re-assembly_contigs.fa_assembly.RAST.CDS.439, bin1_IDBA_re-assembly_contigs.fa_assembly.RAST.CDS.545_mRNA, bin1_IDBA_re-assembly_contigs.fa_assembly.RAST.CDS.439_mRNA, bin1_IDBA_re-assembly_contigs.fa_assembly.RAST.CDS.545, bin1_IDBA_re-assembly_contigs.fa_assembly.RAST.CDS.914_mRNA, bin1_IDBA_re-assembly_contigs.fa_assembly.RAST.CDS.914, bin1_IDBA_re-assembly_contigs.fa_assembly.RAST.CDS.1101, bin1_IDBA_re-assembly_contigs.fa_assembly.RAST.CDS.770, bin1_IDBA_re-assembly_contigs.fa_assembly.RAST.CDS.1101_mRNA, bin1_IDBA_re-assembly_contigs.fa_assembly.RAST.CDS.770_mRNA, bin1_IDBA_re-assembly_contigs.fa_assembly.RAST.CDS.1888, bin1_IDBA_re-assembly_contigs.fa_assembly.RAST.CDS.1888_mRNA, bin1_IDBA_re-assembly_contigs.fa_assembly.RAST.CDS.1919_mRNA, bin1_IDBA_re-assembly_contigs.fa_assembly.RAST.CDS.1919, bin1_IDBA_re-assembly_contigs.fa_assembly.RAST.CDS.1235, bin1_IDBA_re-assembly_contigs.fa_assembly.RAST.CDS.1235_mRNA, bin1_IDBA_re-assembly_contigs.fa_assembly.RAST.CDS.1234_mRNA, bin1_IDBA_re-assembly_contigs.fa_assembly.RAST.CDS.1234, bin1_IDBA_re-assembly_contigs.fa_assembly.RAST.CDS.1838, bin1_IDBA_re-assembly_contigs.fa_assembly.RAST.CDS.1838_mRNA, bin1_IDBA_re-assembly_contigs.fa_assembly.RAST.CDS.1952_mRNA, bin1_IDBA_re-assembly_contigs.fa_assembly.RAST.CDS.1952, bin1_IDBA_re-assembly_contigs.fa_assembly.RAST.CDS.912, bin1_IDBA_re-assembly_contigs.fa_assembly.RAST.CDS.912_mRNA, bin1_IDBA_re-assembly_contigs.fa_assembly.RAST.CDS.913, bin1_IDBA_re-assembly_contigs.fa_assembly.RAST.CDS.913_mRNA

Subsystem: Arginine and proline metabolism